Glycolysis / Gluconeogenesis in Mycolicibacterium wolinskyi
Subsystem of 59750.5 (emmamglass/ProbioticsAndWomensHealth), a genome-scale metabolic model of Mycolicibacterium wolinskyi. It holds 32 reactions and 134 genes.
The model file names no subsystems; reactions are grouped by the subsystem or pathway that their identifiers have in BiGG, VMH, KEGG or MetaCyc, so a group may be only a fragment of its pathway.
The model names genes by KEGG entries, such as hym:N008_21590. These are probably homologs, not this organism's own genes.

- Dihydrolipoamide-E + NAD <=> Enzyme N6-(lipoyl)lysine + NADH + H+ in the cytosol. Enzyme N6-(Dihydrolipoyl)Lysine:Nad+ Oxidoreductase; Dihydrolipoyl Dehydrogenase (EC 1.8.1.4), encoded by hym:N008_21590 or mgo:AFA91_00740 or mdx:BTO20_29355 or cap:CLDAP_39200 or rav:AAT18_22195 or rop:ROP_26490 or lic:LIC_11803 or gta:BCM27_24775 or sace:GIY23_15780 or mros:EHO51_02715.
- Glucose-1-phosphate <=> D-glucose-6-phosphate in the cytosol. Phosphoglucomutase (EC 5.4.2.2, 5.4.2.5), encoded by salx:SALLE_v1c03860 or mdx:BTO20_24555.
- D-glucose-6-phosphate <=> beta-D-Glucose 6-phosphate in the cytosol. Glucose-6-Phosphate Isomerase (EC 5.1.3.15, 5.3.1.9), encoded by srh:BAY15_0072 or mgo:AFA91_12970 or sniv:SFSGTM_15350 or psuu:Psuf_023610.
- ATP + beta-D-Glucose <=> ADP + H+ + beta-D-Glucose 6-phosphate in the cytosol. Glucokinase (EC 2.7.1.1, 2.7.1.2), encoded by psim:KR76_11100 or kal:KALB_1990 or art:Arth_0580 or pbh:AAW51_3022 or msm:MSMEG_1363 or frp:AX769_08390 or ahm:TL08_26220.
- beta-D-Glucose 6-phosphate <=> D-fructose-6-phosphate in the cytosol. Glucose-6-Phosphate Isomerase (EC 5.3.1.9), encoded by mgo:AFA91_12970 or sniv:SFSGTM_15350 or psuu:Psuf_023610.
- Ethanol + NAD <=> NADH + H+ + Acetaldehyde in the cytosol. ALCOHOL-DEHYDROG-RXN (EC 1.1.1.1, 1.1.1.71), encoded by mye:AB431_24745 or pca:Pcar_2506 or mdx:BTO20_30845 or dlu:A6035_00635 or bts:Btus_1061 or mab:MAB_2041c or mgo:AFA91_21805 or bul:BW21_1944 or cpi:Cpin_5047 or lbj:LBJ_2359 or xtn:FD63_12545 or msm:MSMEG_3464 or rpc:RPC_2974 or mdx:BTO20_35350 or mhas:MHAS_03650 or msm:MSMEG_1138 or nad:NCTC11293_05233 or msm:MSMEG_2048 or reh:H16_B1699 or mft:XA26_02520 or hya:HY04AAS1_1631 or msm:MSMEG_0127 or mva:Mvan_5450 or nfa:NFA_16040 or msm:MSMEG_6616 or reu:Reut_C6321 or reh:H16_B0517 or bxe:Bxe_B2357.
- H2O + NAD + Acetaldehyde <=> NADH + Acetate + 2 H+ in the cytosol. Aldehyde Dehydrogenase, Putative (Aldh) (EC 1.2.1.3, 1.2.1.5), encoded by mft:XA26_41770 or myv:G155_20525 or mft:XA26_28610 or mauu:NCTC10437_02728 or mft:XA26_02710 or msb:LJ00_08790 or myv:G155_12000 or bxe:Bxe_B1418 or myo:OEM_34260 or amd:AMED_7134 or myv:G155_10815 or cnc:CNE_BB1p05400 or myv:G155_01350 or mdx:BTO20_30810 or rhod:AOT96_30700 or bxe:Bxe_A0172.
- ATP + CoA + Acetate => PPi + AMP + Acetyl-CoA + H+ in the cytosol. Acetyl-Coa Synthetase (EC 6.2.1.1), encoded by msv:Mesil_1587 or rch:RUM_09930 or hyb:Q5W_03760 or taq:TO73_1447 or mgo:AFA91_01790 or mgo:AFA91_03130 or mhd:Marky_1817 or ttl:TtJL18_0799 or msm:MSMEG_5650 or cwo:Cwoe_4442 or thc:TCCBUS3UF1_8380.
- Acetyl-CoA + Dihydrolipoamide <=> S-Acetyldihydrolipoamide + CoA in the cytosol. DIHYDLIPACETRANS-RXN (EC 2.3.1.12), encoded by mdx:BTO20_29340 or rrz:CS378_11975 or amyy:YIM_35285 or gta:BCM27_24770 or mdx:BTO20_11105.
- Lipoamide + 2-Hydroxyethyl-ThPP <=> TPP + S-Acetyldihydrolipoamide in the cytosol. 2-(alpha-Hydroxyethyl)thiamine diphosphate:lipoamide (EC 1.2.4.1), encoded by mdx:BTO20_29350 or gta:BCM27_24765 or gom:D7316_02462 or msm:MSMEG_4711 or mdx:BTO20_11095 or mdx:BTO20_29345 or ppd:Ppro_1027 or mgo:AFA91_09385 or myv:G155_18555 or mox:DAMO_1597 or gta:BCM27_24760.
- TPP + Pyruvate + H+ => 2-Hydroxyethyl-ThPP + CO2 in the cytosol. pyruvate dehydrogenase E1 component alpha subunit (EC 1.2.4.1, 2.2.1.6, 4.1.1.1), encoded by mdx:BTO20_29350 or gta:BCM27_24765 or mdx:BTO20_27760 or msm:MSMEG_4348 or gom:D7316_02462 or myv:G155_18935 or msm:MSMEG_4711 or myv:G155_11400 or mdx:BTO20_11095 or mdx:BTO20_29345 or ppd:Ppro_1027 or mdx:BTO20_23510 or msa:Mycsm_04004 or mgo:AFA91_09385 or myv:G155_18555 or mdx:BTO20_28150 or mox:DAMO_1597 or gta:BCM27_24760.
- ATP + CoA + Acetate <=> ADP + Phosphate + Acetyl-CoA in the cytosol. Acetate--Coa Ligase (Adp-Forming) (EC 6.2.1.13), encoded by rci:RCIX1774.
- CoA + Pyruvate + 2 Oxidizedferredoxin <=> CO2 + Acetyl-CoA + H+ + 2 Reducedferredoxin in the cytosol. pyruvate synthase (EC 1.2.7.-, 1.2.7.1), encoded by mdx:BTO20_11875 or myv:G155_19670.
- H2O + NADP + Acetaldehyde <=> NADPH + Acetate + 2 H+ in the cytosol. Aldehyde Dehydrogenase, Putative / Antiquitin, Putative (EC 1.2.1.3, 1.2.1.4, 1.2.1.5), encoded by mgo:AFA91_31200 or nog:GKE62_05065 or mdx:BTO20_04825.
- Protein N-pros-phosphohistidine + ALPHA-D-GLUCOSE <=> Protein histidine + 6-O-phosphonato-alpha-D-glucopyranose in the cytosol. Protein-N(pai)-phosphohistidine:sugar N(pai)-phosphotransferase (EC 2.7.1.69), encoded by myv:G155_10340.
- Salicin + Protein N-pros-phosphohistidine <=> Salicin-6P + Protein histidine in the cytosol. Protein-N(pai)-phosphohistidine:sugar N(pai)-phosphotransferase (EC 2.7.1.69), encoded by myv:G155_10340.
- Ursin + Protein N-pros-phosphohistidine <=> Arbutin-6P + Protein histidine in the cytosol. Protein-N(pai)-phosphohistidine:sugar N(pai)-phosphotransferase (EC 2.7.1.69), encoded by myv:G155_10340.
- ATP + ALPHA-D-GLUCOSE <=> ADP + H+ + 6-O-phosphonato-alpha-D-glucopyranose in the cytosol. ATP:alpha-D-glucose 6-phosphotransferase (EC 2.7.1.1, 2.7.1.2), encoded by psim:KR76_11100 or kal:KALB_1990 or art:Arth_0580 or pbh:AAW51_3022 or msm:MSMEG_1363 or frp:AX769_08390 or ahm:TL08_26220.
- 6-O-phosphonato-alpha-D-glucopyranose <=> 6-O-phosphonato-beta-D-fructofuranose in the cytosol. RXN-6182 (EC 5.3.1.9), encoded by mgo:AFA91_12970 or sniv:SFSGTM_15350 or psuu:Psuf_023610.
- ATP + 6-O-phosphonato-beta-D-fructofuranose <=> ADP + H+ + 1,6-di-O-phosphonato-beta-D-fructofuranose in the cytosol. 6-phosphofructokinase (EC 2.7.1.11), encoded by myv:G155_11355 or mdu:MDUV_16150.
- H2O + 1,6-di-O-phosphonato-beta-D-fructofuranose <=> Phosphate + 6-O-phosphonato-beta-D-fructofuranose in the cytosol. D-fructose 1,6-diphosphatase (EC 3.1.3.11), encoded by mgo:AFA91_14430.
- 1,6-di-O-phosphonato-beta-D-fructofuranose <=> Glycerone-phosphate + Glyceraldehyde3-phosphate in the cytosol. 1,6-Diphosphofructose aldolase (EC 4.1.2.13), encoded by myv:G155_03790 or mgo:AFA91_26890 or mgo:AFA91_22270 or fgi:OP10G_2980.
- Glyceraldehyde3-phosphate <=> Glycerone-phosphate in the cytosol. Triosephosphate Isomerase (EC 5.3.1.1), encoded by salr:FQU85_08820 or mmc:Mmcs_2406.
- NAD + Phosphate + Glyceraldehyde3-phosphate <=> NADH + H+ + 1,3-Bisphospho-D-glycerate in the cytosol. 3-phosphoglyceraldehyde dehydrogenase (EC 1.2.1.12, 1.2.1.59), encoded by msm:MSMEG_3084.
- ATP + 3-Phosphoglycerate <=> 1,3-Bisphospho-D-glycerate + ADP in the cytosol. 3-PGK (EC 2.7.2.3), encoded by dsd:GD606_04755 or mdx:BTO20_18540.
- 3-Phosphoglycerate <=> 2-Phospho-D-glycerate in the cytosol. 2-Phospho-D-glycerate 2,3-phosphomutase (EC 5.4.2.1, 5.4.2.11, 5.4.2.12), encoded by mdx:BTO20_04995 or mgo:AFA91_26640 or msg:MSMEI_6172 or mph:MLP_17010 or mros:EHO51_15090 or rge:RGE_44310.
- 2-Phospho-D-glycerate <=> H2O + Phosphoenolpyruvate in the cytosol. 14-3-2-protein (EC 4.2.1.11), encoded by pfla:Pflav_081640 or msm:MSMEG_5415.
- ADP + Phosphoenolpyruvate + H+ <=> ATP + Pyruvate in the cytosol. ATP:pyruvate 2-O-phosphotransferase (EC 2.7.1.40), encoded by mgo:AFA91_23730 or mll:B1R94_11300 or mlp:MLM_2537.
- L-Lactate + NAD <=> NADH + Pyruvate + H+ in the cytosol. (S)-Lactate:NAD+ oxidoreductase (EC 1.1.1.27), encoded by msp:Mspyr1_04500.
- Oxaloacetate + GTP <=> CO2 + GDP + Phosphoenolpyruvate in the cytosol. Gtp:Oxaloacetate Carboxy-Lyase (Adding Gtp;Phosphoenolpyruvate-Forming) (EC 4.1.1.32), encoded by mgo:AFA91_08060.
- Oxaloacetate + ITP => CO2 + Phosphoenolpyruvate + IDP in the cytosol. Itp:Oxaloacetate Carboxy-Lyase (Adding Itp; Phosphoenolpyruvate-Forming) (EC 4.1.1.32), encoded by mgo:AFA91_08060.
- D-Glucose <=> beta-D-Glucose in the cytosol. Aldose 1-epimerase (EC 5.1.3.3), encoded by mdx:BTO20_32455.

Genes: hym:N008_21590, mgo:AFA91_00740, mdx:BTO20_29355, cap:CLDAP_39200, rav:AAT18_22195, rop:ROP_26490, lic:LIC_11803, gta:BCM27_24775, sace:GIY23_15780, mros:EHO51_02715, mdx:BTO20_29340, rrz:CS378_11975, amyy:YIM_35285, gta:BCM27_24770, mdx:BTO20_11105, mdx:BTO20_29350, gta:BCM27_24765, mdx:BTO20_27760, msm:MSMEG_4348, gom:D7316_02462, myv:G155_18935, msm:MSMEG_4711, myv:G155_11400, mdx:BTO20_11095, mdx:BTO20_29345, ppd:Ppro_1027, mdx:BTO20_23510, msa:Mycsm_04004, mgo:AFA91_09385, myv:G155_18555, mdx:BTO20_28150, mox:DAMO_1597, gta:BCM27_24760, msv:Mesil_1587, rch:RUM_09930, hyb:Q5W_03760, taq:TO73_1447, mgo:AFA91_01790, mgo:AFA91_03130, mhd:Marky_1817, ttl:TtJL18_0799, msm:MSMEG_5650, cwo:Cwoe_4442, thc:TCCBUS3UF1_8380, salx:SALLE_v1c03860, mdx:BTO20_24555, mye:AB431_24745, pca:Pcar_2506, mdx:BTO20_30845, dlu:A6035_00635, bts:Btus_1061, mab:MAB_2041c, mgo:AFA91_21805, bul:BW21_1944, cpi:Cpin_5047, lbj:LBJ_2359, xtn:FD63_12545, msm:MSMEG_3464, rpc:RPC_2974, mdx:BTO20_35350, mhas:MHAS_03650, msm:MSMEG_1138, nad:NCTC11293_05233, msm:MSMEG_2048, reh:H16_B1699, mft:XA26_02520, hya:HY04AAS1_1631, msm:MSMEG_0127, mva:Mvan_5450, nfa:NFA_16040, msm:MSMEG_6616, reu:Reut_C6321, reh:H16_B0517, bxe:Bxe_B2357, salr:FQU85_08820, mmc:Mmcs_2406, mft:XA26_41770, myv:G155_20525, mft:XA26_28610, mauu:NCTC10437_02728, mft:XA26_02710, msb:LJ00_08790, myv:G155_12000, bxe:Bxe_B1418, myo:OEM_34260, amd:AMED_7134, myv:G155_10815, cnc:CNE_BB1p05400, myv:G155_01350, mdx:BTO20_30810, rhod:AOT96_30700, bxe:Bxe_A0172, myv:G155_10340, psim:KR76_11100, kal:KALB_1990, art:Arth_0580, pbh:AAW51_3022, msm:MSMEG_1363, frp:AX769_08390, ahm:TL08_26220, myv:G155_11355, mdu:MDUV_16150, pfla:Pflav_081640, msm:MSMEG_5415, srh:BAY15_0072, mgo:AFA91_12970, sniv:SFSGTM_15350, psuu:Psuf_023610, mdx:BTO20_04995, mgo:AFA91_26640, msg:MSMEI_6172, mph:MLP_17010, mros:EHO51_15090, rge:RGE_44310, mgo:AFA91_23730, mll:B1R94_11300, mlp:MLM_2537, mgo:AFA91_08060, rci:RCIX1774, dsd:GD606_04755, mdx:BTO20_18540, mdx:BTO20_11875, myv:G155_19670, mgo:AFA91_14430, myv:G155_03790, mgo:AFA91_26890, mgo:AFA91_22270, fgi:OP10G_2980, msp:Mspyr1_04500, mgo:AFA91_31200, nog:GKE62_05065, mdx:BTO20_04825, msm:MSMEG_3084, mdx:BTO20_32455